F_prausnitzii_A2165 (cumbof/muODE): ethanolamine utilization
Organism: an organism or community that the file does not name
21 reactions and 4 genes.

1. acetyl-CoA:phosphate acetyltransferase, EC 2.3.1.8
   Phosphate + Acetyl-CoA <=> CoA + Acetylphosphate  (cytosol)
   Genes: CP022479_1_2804

2. ATP:acetate phosphotransferase, EC 2.7.2.1
   ATP + Acetate <=> ADP + Acetylphosphate  (cytosol)
   Genes: CP022479_1_2006

3. Ethanol:NAD+ oxidoreductase, EC 1.1.1.1
   NAD + Ethanol <=> H+ + NADH + Acetaldehyde  (cytosol)
   Genes: CP022479_1_1990 or CP022479_1_856

4. Glycerol:NAD+ oxidoreductase, EC 1.1.1.1
   NAD + Glycerol <=> H+ + NADH + D-Glyceraldehyde  (cytosol)
   Genes: CP022479_1_1990 or CP022479_1_856

5. ATP:propanoate phosphotransferase, EC 2.7.2.15, 2.7.2.1
   ATP + Propionate <=> ADP + Propionyl phosphate  (cytosol)
   Genes: CP022479_1_2006

6. Retinol:NAD+ oxidoreductase, EC 1.1.1.1
   NAD + Retinol <=> H+ + NADH + Retinal  (cytosol)
   Genes: CP022479_1_1990 or CP022479_1_856

7. (R)-Mevalonate:NAD+ oxidoreductase, EC 1.1.1.1
   NADH + Mevaldate => NAD + Mevalonic acid  (cytosol)
   Genes: CP022479_1_1990 or CP022479_1_856

8. Propane-1,3-diol:NAD+ 1-oxidoreductase, EC 1.1.1.1
   H+ + NADH + Propanal <=> NAD + Optal  (cytosol)
   Genes: CP022479_1_1990 or CP022479_1_856

9. Phenylethylalcohol:NAD+ oxidoreductase, EC 1.1.1.1
   NAD + 2-phenylethanol <=> H+ + NADH + alpha-Tolualdehyde  (cytosol)
   Genes: CP022479_1_1990 or CP022479_1_856

10. 4-Hydroxyphenylethanol:NAD+ oxidoreductase, EC 1.1.1.1
   NAD + Tyrosol <=> H+ + NADH + 4-Hydroxyphenylacetaldehyde  (cytosol)
   Genes: CP022479_1_1990 or CP022479_1_856

11. rxn03282, EC 1.1.1.1
   NAD + 5beta-Cholestane-3alpha,7alpha,26-triol <=> H+ + NADH + 3alpha,7alpha-Dihydroxy-5beta-cholestan-26-al  (cytosol)
   Genes: CP022479_1_1990 or CP022479_1_856

12. 3,4-Dihydroxyphenylethyleneglycol:NAD+ oxidoreductase, EC 1.1.1.1
   NAD + 3,4-Dihydroxyphenylethyleneglycol <=> H+ + NADH + 3,4-Dihydroxymandelaldehyde  (cytosol)
   Genes: CP022479_1_1990 or CP022479_1_856

13. 3-Methylbutanol:NAD(P) oxidoreductase, EC 1.1.1.1
   NAD + Isoamyl alcohol <=> H+ + NADH + 3-Methylbutanal  (cytosol)
   Genes: CP022479_1_1990 or CP022479_1_856

14. 1-hydroxymethylnaphthalene:NAD+ oxidoreductase, EC 1.1.1.1
   NAD + 1-Naphthalenemethanol <=> H+ + NADH + 1-Naphthaldehyde  (cytosol)
   Genes: CP022479_1_1990 or CP022479_1_856

15. (2-naphthyl)methanol:NAD+ oxidoreductase, EC 1.1.1.1
   NAD + (2-Naphthyl)methanol <=> H+ + NADH + 2-Naphthaldehyde  (cytosol)
   Genes: CP022479_1_1990 or CP022479_1_856

16. Trichloroethanol:NAD+ oxidoreductase, EC 1.1.1.1
   H+ + NADH + Chloral hydrate => H2O + NAD + Trichloroethanol  (cytosol)
   Genes: CP022479_1_1990 or CP022479_1_856

17. alcophosphamide:NAD+ oxidoreductase, EC 1.1.1.1
   H+ + NADH + Aldophosphamide <=> NAD + Alcophosphamide  (cytosol)
   Genes: CP022479_1_1990 or CP022479_1_856

18. 2-phenyl-1,3-propanediol monocarbamate:NAD+ oxidoreductase, EC 1.1.1.1
   NAD + 2-Phenyl-1,3-propanediol monocarbamate <=> H+ + NADH + 3-Carbamoyl-2-phenylpropionaldehyde  (cytosol)
   Genes: CP022479_1_1990 or CP022479_1_856

19. 4-hydroxy-5-phenyltetrahydro-1,3-oxazin-2-one:NAD+ oxidoreductase, EC 1.1.1.1
   NAD + 4-Hydroxy-5-phenyltetrahydro-1,3-oxazin-2-one <=> H+ + NADH + 5-Phenyl-1,3-oxazinane-2,4-dione  (cytosol)
   Genes: CP022479_1_1990 or CP022479_1_856

20. trans-3-Chloro-2-propene-1-ol:NAD+ oxidoreductase, EC 1.1.1.1
   NAD + trans-3-Chloro-2-propene-1-ol <=> H+ + NADH + 3-Chloroallyl aldehyde  (cytosol)
   Genes: CP022479_1_1990 or CP022479_1_856

21. cis-3-Chloro-2-propene-1-ol:NAD+ oxidoreductase, EC 1.1.1.1
   NAD + cis-3-Chloro-2-propene-1-ol <=> H+ + NADH + cis-3-Chloroallyl aldehyde  (cytosol)
   Genes: CP022479_1_1990 or CP022479_1_856

Genes: CP022479_1_2804, CP022479_1_2006, CP022479_1_1990, CP022479_1_856